ecoli (jotech/gapseq): paraoxon degradation
Organism: an organism or community that the file does not name
3 reactions and 1 gene.

reaction | equation | compartment | EC | gene rule | PMID
rxn03721_c0: rxn03721 | H2O + DNTP <=> H+ + PNP + DETP | cytosol | 3.1.8.1 | NP_418289.1 | -
rxn03837_c0: rxn03837 | H2O + Paraoxon <=> H+ + PNP + Diethylphosphoric acid | cytosol | 3.1.8.1 | NP_418289.1 | -
rxn11584_c0: rxn11584 | H2O + Aryl dialkyl phosphate <=> H+ + Phenol + Dialkyl phosphate | cytosol | 3.1.8.1 | NP_418289.1 | -